Path2Models BMID000000142496: Limonene and pinene degradation
Organism: Tistrella mobilis (strain KA081020-065)
2 reactions and 7 genes.
The model assigns no subsystems; reactions are grouped by the KEGG pathway of their KEGG reaction, so a group may be only a fragment of its pathway. Arrows are two-way because the pipeline did not curate directions.

1. trans-2-Methyl-5-isopropylhexa-2,5-dienoyl-CoA hydro-lyase, EC 4.2.1.17
   3-Hydroxy-2,6-dimethyl-5-methylene-heptanoyl-CoA ⇌ trans-2-Methyl-5-isopropylhexa-2,5-dienoyl-CoA + H2O  (intracellular)
   Genes: TMO_1617 or TMO_2422 or TMO_3563 or TMO_a0447 or TMO_b0241 or TMO_b0434 or TMO_c0833

2. cis-2-Methyl-5-isopropylhexa-2,5-dienoyl-CoA hydro-lyase, EC 4.2.1.17
   3-Hydroxy-2,6-dimethyl-5-methylene-heptanoyl-CoA ⇌ cis-2-Methyl-5-isopropylhexa-2,5-dienoyl-CoA + H2O  (intracellular)
   Genes: TMO_1617 or TMO_2422 or TMO_3563 or TMO_a0447 or TMO_b0241 or TMO_b0434 or TMO_c0833